Valine, leucine and isoleucine biosynthesis in an organism or community that the file does not name
Subsystem of 598 (SBRG/Pseudomonas_putida_GEMs), a genome-scale metabolic model of an organism or community that the file does not name. It holds 3 reactions and 5 genes.
The model file names no subsystems; reactions are grouped by the subsystem or pathway that their identifiers have in BiGG, VMH, KEGG or MetaCyc, so a group may be only a fragment of its pathway.

1. Dihydroxy-acid dehydratase, 3-Methyl-2-oxobutanoate,, EC 4.2.1.9
   (R)-2,3-Dihydroxy-3-methylbutanoate -> 3-Methyl-2-oxobutanoate + H2O  (cytosol)
   Genes: PP_5128

2. Valine---tRNA ligase,, EC 6.1.1.9
   ATP + TRNA(Val) + L-Valine -> AMP + Diphosphate + L-Valyl-tRNA(Val)  (cytosol)
   Genes: PP_0977

3. Threonine ammonia-lyase, EC 4.3.1.19
   L-Threonine -> 2-Oxobutanoate + Ammonium  (cytosol)
   Genes: PP_5149 or 12633_02943 or 12633_02787
   MetaNetX MNXR96725